Transport, extracellular in an organism or community that the file does not name
Subsystem of NT5023 (franciscozorrilla/melanie_screen_GEMs), a genome-scale metabolic model of an organism or community that the file does not name. It holds 36 reactions and 23 genes.
The model file names no subsystems; reactions are grouped by the subsystem or pathway that their identifiers have in BiGG, VMH, KEGG or MetaCyc, so a group may be only a fragment of its pathway.

1. Acetaldehyde reversible transport
   Acetaldehyde [extracellular space] ⇌ Acetaldehyde [cytosol]
   Genes: none (spontaneous)

2. N-acetyl-D-mannosamine transport via PTS
   Phosphoenolpyruvate [cytosol] + N-Acetyl-D-mannosamine [extracellular space] → N-Acetyl-D-mannosamine 6-phosphate [cytosol] + Pyruvate [cytosol]
   Genes: LR134354_1_173

3. N-acetylneuraminate proton symport
   N-Acetylneuraminate [extracellular space] + H+ [extracellular space] → N-Acetylneuraminate [cytosol] + H+ [cytosol]

4. L alanine reversible transport via proton symport
   L-Alanine [extracellular space] + H+ [extracellular space] ⇌ L-Alanine [cytosol] + H+ [cytosol]
   Genes: LR134354_1_2496

5. L arganine reversible transport via proton symport
   L-Arginine [extracellular space] + H+ [extracellular space] → L-Arginine [cytosol] + H+ [cytosol]
   Genes: LR134354_1_2060

6. Benzoate transport (diffusion)
   Benzoate [extracellular space] ⇌ Benzoate [cytosol]
   Genes: none (spontaneous)

7. CAATPS
   ATP [cytosol] + 2 Calcium [cytosol] + H2O [cytosol] → ADP [cytosol] + Phosphate [cytosol] + 2 Calcium [extracellular space] + H+ [extracellular space]
   Genes: LR134354_1_929

8. CO2 transporter via diffusion
   CO2 [extracellular space] ⇌ CO2 [cytosol]
   Genes: none (spontaneous)

9. Deoxyribose transport via ABC system
   ATP [cytosol] + H2O [cytosol] + Deoxyribose [extracellular space] → ADP [cytosol] + H+ [cytosol] + Phosphate [cytosol] + Deoxyribose [cytosol]
   Genes: LR134354_1_1067 and LR134354_1_2368

10. Ethanolamine transport via diffusion  extracellular
   Ethanolamine [extracellular space] ⇌ Ethanolamine [cytosol]

11. Fructose transport via PEP:Pyr PTS (f6p generating)
   Phosphoenolpyruvate [cytosol] + D-Fructose [extracellular space] → D-Fructose 6-phosphate [cytosol] + Pyruvate [cytosol]
   Genes: LR134354_1_173

12. L-fucose transport via proton symport
   L-Fucose [extracellular space] + H+ [extracellular space] ⇌ L-Fucose [cytosol] + H+ [cytosol]
   Genes: LR134354_1_2370

13. D glucosamine 6 phosphate reversible uniport
   D-Glucosamine 6-phosphate [extracellular space] ⇌ D-Glucosamine 6-phosphate [cytosol]

14. D-glucose transport in via proton symport
   D-Glucose [extracellular space] + H+ [extracellular space] → D-Glucose [cytosol] + H+ [cytosol]
   Genes: LR134354_1_342 or LR134354_1_959

15. Glycolate transport via proton symport, reversible
   Glycolate [extracellular space] + H+ [extracellular space] ⇌ Glycolate [cytosol] + H+ [cytosol]

16. Glycerol transport via channel
   Glycerol [cytosol] ⇌ Glycerol [extracellular space]
   Genes: LR134354_1_248

17. Glycine reversible transport via proton symport
   Glycine [extracellular space] + H+ [extracellular space] ⇌ Glycine [cytosol] + H+ [cytosol]
   Genes: LR134354_1_2496

18. Guanine reversible transport via proton symport
   Guanine [extracellular space] + H+ [extracellular space] → Guanine [cytosol] + H+ [cytosol]
   Genes: LR134354_1_2328

19. H2O transport via diffusion
   H2O [extracellular space] ⇌ H2O [cytosol]
   Genes: LR134354_1_1170 (can also be spontaneous)

20. H2St
   Hydrogen sulfide [extracellular space] ⇌ Hydrogen sulfide [cytosol]
   Genes: none (spontaneous)

21. Hypoxanthine reversible transport via proton symport
   H+ [extracellular space] + Hypoxanthine [extracellular space] → H+ [cytosol] + Hypoxanthine [cytosol]
   Genes: LR134354_1_2328

22. Potassium reversible transport  via proton symport
   H+ [extracellular space] + Potassium [extracellular space] → H+ [cytosol] + Potassium [cytosol]
   Genes: LR134354_1_2458

23. Maltopentaose transport via ABC system
   ATP [cytosol] + H2O [cytosol] + Maltopentaose [extracellular space] → ADP [cytosol] + H+ [cytosol] + Maltopentaose [cytosol] + Phosphate [cytosol]
   Genes: LR134354_1_2504

24. Maltotetraose transport via ABC system, EC 3.6.3
   ATP [cytosol] + H2O [cytosol] + Maltotetraose [extracellular space] → ADP [cytosol] + H+ [cytosol] + Maltotetraose [cytosol] + Phosphate [cytosol]
   Genes: LR134354_1_2476 or LR134354_1_2504

25. D mannose transport in via proton symport
   H+ [extracellular space] + D-Mannose [extracellular space] → H+ [cytosol] + D-Mannose [cytosol]
   Genes: LR134354_1_959

26. Melibiose transport in via symport
   H+ [extracellular space] + Melibiose [extracellular space] → H+ [cytosol] + Melibiose [cytosol]
   Genes: LR134354_1_2396

27. Sodium proton antiporter  HNA is 11
   Sodium [cytosol] + H+ [extracellular space] → H+ [cytosol] + Sodium [extracellular space]
   Genes: LR134354_1_2524

28. Ammonia reversible transport
   Ammonium [extracellular space] ⇌ Ammonium [cytosol]
   Genes: LR134354_1_221 (can also be spontaneous)

29. O2 transport  diffusion
   O2 [extracellular space] ⇌ O2 [cytosol]
   Genes: none (spontaneous)

30. Phosphate reversible transport via symport
   H+ [extracellular space] + Phosphate [extracellular space] ⇌ H+ [cytosol] + Phosphate [cytosol]
   Genes: LR134354_1_1687

31. Pantothenate reversible transport via proton symport
   H+ [extracellular space] + (R)-Pantothenate [extracellular space] ⇌ H+ [cytosol] + (R)-Pantothenate [cytosol]

32. L proline reversible transport via proton symport
   H+ [extracellular space] + L-Proline [extracellular space] ⇌ H+ [cytosol] + L-Proline [cytosol]
   Genes: LR134354_1_2499 or LR134354_1_59

33. Na+/Proline-L symporter
   Sodium [extracellular space] + L-Proline [extracellular space] → Sodium [cytosol] + L-Proline [cytosol]
   Genes: LR134354_1_59

34. Spermidine transport out via proton antiport
   Spermidine [cytosol] + H+ [extracellular space] → H+ [cytosol] + Spermidine [extracellular space]
   Genes: LR134354_1_2535

35. L sorbose reversible transport
   L Sorbose [extracellular space] ⇌ L Sorbose [cytosol]

36. Xanthine reversible transport
   Xanthine [extracellular space] ⇌ Xanthine [cytosol]
   Genes: LR134354_1_143

Genes: LR134354_1_173, LR134354_1_2496, LR134354_1_2060, LR134354_1_929, LR134354_1_1067, LR134354_1_2368, LR134354_1_2370, LR134354_1_342, LR134354_1_959, LR134354_1_248, LR134354_1_2328, LR134354_1_1170, LR134354_1_2458, LR134354_1_2504, LR134354_1_2476, LR134354_1_2396, LR134354_1_2524, LR134354_1_221, LR134354_1_1687, LR134354_1_2499, LR134354_1_59, LR134354_1_2535, LR134354_1_143